Path2Models BMID000000140300: Caprolactam degradation
Organism: Streptococcus pneumoniae (strain 670-6B)
1 reaction.
The model assigns no subsystems; reactions are grouped by the KEGG pathway of their KEGG reaction, so a group may be only a fragment of its pathway. Arrows are two-way because the pipeline did not curate directions.

- H(+) + NADH(2-) + 3-oxoadipyl-CoA(5-) <=> 3-hydroxyadipyl-CoA + NAD(+) in the intracellular. (S)-3-hydroxyacyl-CoA:NAD+ oxidoreductase (EC 1.1.1.157, 1.1.1.35), no gene assigned.